One subsystem of 2130.41 (emmamglass/Bacterial_Pathogens_GENRE_Database), a genome-scale metabolic model of Ureaplasma urealyticum: 8 reactions and 4 genes.
The model file names no subsystems; reactions are grouped by the subsystem or pathway that their identifiers have in BiGG, VMH, KEGG or MetaCyc, so a group may be only a fragment of its pathway.
Gene identifiers with a prefix, such as uue:UUR10_0425, appear to be sequence matches in KEGG and can belong to other species.

1. 1.1.1.8-RXN, EC 1.1.1.94
   NAD + Glycerol-3-phosphate ⇌ NADH + H+ + Glycerone-phosphate  (cytosol)
   Genes: uue:UUR10_0425

2. Glycerol-3-Phosphate Dehydrogenase (Nad(P)+)-(Nadp), EC 1.1.1.94
   NADP + Glycerol-3-phosphate ⇌ NADPH + H+ + Glycerone-phosphate  (cytosol)
   Genes: uue:UUR10_0425

3. CTP:phosphatidate cytidyltransferase, EC 2.7.7.41
   CTP + 1,2-diacyl-sn-glycerol 3-phosphate ⇌ CDP-diacylglycerol + PPi  (cytosol)
   Genes: uue:UUR10_0593

4. CDPdiacylglycerol:sn-glycerol-3-phosphate 3-phosphatidyltransferase, EC 2.7.8.5
   Glycerol-3-phosphate + CDP-diacylglycerol ⇌ Phosphatidylglycerophosphate + CMP + H+  (cytosol)
   Genes: uue:UUR10_0373

5. cardiolipin synthase, EC 2.7.8.-
   2 Phosphatidylglycerol ⇌ Glycerol + Cardiolipin  (cytosol)
   Genes: uue:UUR10_0692

6. Acyl-Coa:1-Acyl-Sn-Glycero-3-Phosphoethanolamine O-Acyltransferase, EC 2.3.1.23
   Phosphatidylethanolamine + CoA ⇌ L-2-Lysophosphatidylethanolamine + Acyl-CoA  (cytosol)

7. 2,3-bis-(O-phytanyl)-sn-glycerol 1-phosphate:acceptor oxidoreductase, EC 1.3.99.34
   (2S)-2,3-bis{[(3R,7R,11R)-3,7,11,15-tetramethylhexadecyl]oxy}propyl phosphate + A ⇌ 2,3-Bis-O-(geranylgeranyl)glycerol 1-phosphate + AH2  (cytosol)

8. S-Adenosyl-L-Methionine:Phosphatidyl-N-Methylethanolamine N-Methyltransferase, EC 2.1.1.71
   S-Adenosyl-L-methionine + Phosphatidyl-N-methylethanolamine ⇌ S-Adenosyl-homocysteine + H+ + Phosphatidyl-N-dimethylethanolamine  (cytosol)

Genes: uue:UUR10_0425, uue:UUR10_0593, uue:UUR10_0373, uue:UUR10_0692

Subsystem: Glycerophospholipid metabolism